AGORA2 Alistipes nov ERR2221392: Vitamin B6 metabolism
Organism: Alistipes nov ERR2221392
7 reactions and 6 genes.

1. Erythrose 4-phosphate dehydrogenase (E4PD), EC 1.2.1.72
   D-Erythrose 4-phosphate + Water + Nicotinamide adenine dinucleotide <=> 4-Phospho-D-erythronate + 2 proton + Nicotinamide adenine dinucleotide - reduced  (cytosol)
   Genes: ERR2221392.contigs.RAST.CDS.2339
   MetaNetX MNXR1822

2. Erythronate 4-phosphate (4per) dehydrogenase (PERD), EC 1.1.1.290
   4-Phospho-D-erythronate + Nicotinamide adenine dinucleotide <=> proton + Nicotinamide adenine dinucleotide - reduced + 2-Oxo-3-hydroxy-4-phosphobutanoate  (cytosol)
   Genes: ERR2221392.contigs.RAST.CDS.1866
   MetaNetX MNXR4160

3. O-Phospho-4-hydroxy-L-threonine:2-oxoglutarate aminotransferase (OHPBAT), EC 2.6.1.52
   L-glutamate + 2-Oxo-3-hydroxy-4-phosphobutanoate <=> 2-Oxoglutarate + O-Phospho-4-hydroxy-L-threonine  (cytosol)
   Genes: ERR2221392.contigs.RAST.CDS.974
   MetaNetX MNXR32039

4. 4-Hydroxy-L-threonine synthase (4HTHRS), EC 4.2.3.1
   Water + O-Phospho-4-hydroxy-L-threonine => 4-Hydroxy-L-threonine + hydrogenphosphate  (cytosol)
   Genes: ERR2221392.contigs.RAST.CDS.2024
   MetaNetX MNXR239

5. NAD-dependent threonine 4-phosphate dehydrogenase (PHTHRDH), EC 1.1.1.262
   Nicotinamide adenine dinucleotide + O-Phospho-4-hydroxy-L-threonine <=> 2-Amino-3-oxo-4-phosphonooxybutyrate + proton + Nicotinamide adenine dinucleotide - reduced  (cytosol)
   Genes: ERR2221392.contigs.RAST.CDS.2473
   MetaNetX MNXR85368

6. pyridoxine 5-phosphate synthase (PDX5PSYN), EC 2.6.99.2
   3-Amino-2-oxopropyl phosphate + 1-deoxy-D-xylulose 5-phosphate => 2 Water + proton + Pyridoxine 5-phosphate + hydrogenphosphate  (cytosol)
   Genes: ERR2221392.contigs.RAST.CDS.1918
   MetaNetX MNXR8716

7. Pyridoxine biosynthesis glutamine amidotransferase (PLPS), EC 2.4.2.-
   Glyceraldehyde 3-phosphate + L-glutamine + D-ribulose 5-phosphate(2-) => L-glutamate + 3 Water + proton + hydrogenphosphate + Pyridoxal 5-phosphate  (cytosol)
   MetaNetX MNXR79873

Genes: ERR2221392.contigs.RAST.CDS.2024, ERR2221392.contigs.RAST.CDS.2339, ERR2221392.contigs.RAST.CDS.974, ERR2221392.contigs.RAST.CDS.1918, ERR2221392.contigs.RAST.CDS.1866, ERR2221392.contigs.RAST.CDS.2473